SRR9220522.asm1 (Gibbons-Lab/2021_microbiome_course_data): Murein Recycling
Organism: an organism or community that the file does not name
22 reactions and 9 genes.
The model file names no subsystems; reactions are grouped by the subsystem or pathway that their identifiers have in BiGG, VMH, KEGG or MetaCyc, so a group may be only a fragment of its pathway.

- D-Alanyl-D-alanine + H2O => 2 D-Alanine in the cytosol. D-alanine-D-alanine dipeptidase (EC 3.4.13.22), encoded by k141_19_220.
- L-alanine-L-glutamate + H2O => L-Alanine + L-Glutamate in the cytosol. L-alanyl-gamma-L-glutamate peptidase (EC 3.4.13.18), no gene assigned.
- H2O + Two disacharide linked murein units, tripeptide crosslinked tetrapeptide (A2pm->D-ala) (middle of chain) => Two linked disacharide tetrapeptide and tripeptide murein units (uncrosslinked, middle of chain) in the periplasm. Murein D,D-endopeptidase (murein3px4p) (periplasm), no gene assigned.
- Two linked disacharide tetrapeptide and tripeptide murein units (uncrosslinked, middle of chain) => N-Acetyl-D-glucosamine(anhydrous)N-Acetylmuramyl-tripeptide + N-Acetyl-D-glucosamine(anhydrous)N-Acetylmuramyl-tetrapeptide in the periplasm. Murein lytic transglycosylase (murein4p3p) (periplasm), no gene assigned.
- N-Acetyl-D-glucosamine(anhydrous)N-Acetylmuramyl-tripeptide + H2O => L-alanine-D-glutamate-meso-2,6-diaminoheptanedioate + N-Acetyl-D-glucosamine(anhydrous)N-Acetylmuramic acid in the periplasm. N-Acetyl-D-glucosamine(anhydrous)N-Acetylmuramyl-tripeptide amidase (periplasm), no gene assigned.
- L-alanine-D-glutamate-meso-2,6-diaminoheptanedioate [periplasm] + ATP [cytosol] + H2O [cytosol] => L-alanine-D-glutamate-meso-2,6-diaminoheptanedioate [cytosol] + ADP [cytosol] + H+ [cytosol] + Phosphate [cytosol]. Tripeptide (LalaDgluMdap) transport via ABC system (periplasm), encoded by k141_17_119 or (k141_10_12 and k141_17_119 and k141_19_338) or (k141_10_12 and k141_19_338 and k141_19_339) or (k141_17_119 and k141_17_121 and k141_19_338) or (k141_17_119 and k141_17_90 and k141_19_338) or (k141_17_121 and k141_19_338 and k141_19_339).
- L-alanine-D-glutamate-meso-2,6-diaminoheptanedioate + ATP + UDP-N-acetylmuramate => ADP + H+ + Phosphate + UDP-N-acetylmuramoyl-L-alanyl-D-gamma-glutamyl-meso-2,6-diaminopimelate in the cytosol. UDP-N-acetylmuramate:L-alanyl-gamma-D-glutamyl-meso-diaminopimelate ligase, encoded by k141_17_128.
- N-Acetyl-D-glucosamine(anhydrous)N-Acetylmuramic acid [periplasm] + H+ [periplasm] => N-Acetyl-D-glucosamine(anhydrous)N-Acetylmuramic acid [cytosol] + H+ [cytosol]. GlcNAc-anhMurNAc transport in via proton symport (periplasm), no gene assigned.
- N-Acetyl-D-glucosamine(anhydrous)N-Acetylmuramic acid + H2O => N-Acetyl-D-glucosamine + 1,6-anhydrous-N-Acetylmuramate in the cytosol. N-Acetyl-D-glucosamine(anhydrous)N-Acetylmuramyl beta -1,4-N-acetylglucosaminidase, encoded by k141_9_21.
- N-Acetyl-D-glucosamine + ATP => N-Acetyl-D-glucosamine 6-phosphate + ADP + H+ in the cytosol. N-acetylglucosamine kinase (EC 2.7.1.59), no gene assigned.
- 1,6-anhydrous-N-Acetylmuramate + ATP + H2O => N-acetylmuramate 6-phosphate + ADP + H+ in the cytosol. 1,6-anhydrous-N-Acetylmuramate kinase, no gene assigned.
- N-Acetyl-D-glucosamine(anhydrous)N-Acetylmuramyl-tripeptide [periplasm] + H+ [periplasm] => N-Acetyl-D-glucosamine(anhydrous)N-Acetylmuramyl-tripeptide [cytosol] + H+ [cytosol]. GlcNAc-anhMurNAc tripeptide transport in via proton symport (periplasm), no gene assigned.
- N-Acetyl-D-glucosamine(anhydrous)N-Acetylmuramyl-tripeptide + H2O => N-Acetyl-D-glucosamine + 1,6-anhydrous-N-Acetylmuramyl-tripeptide in the cytosol. N-Acetyl-D-glucosamine(anhydrous)N-Acetylmuramyl-tripeptide beta -1,4-N-acetylglucosaminidase, encoded by k141_9_21.
- 1,6-anhydrous-N-Acetylmuramyl-tripeptide + H2O => L-alanine-D-glutamate-meso-2,6-diaminoheptanedioate + 1,6-anhydrous-N-Acetylmuramate in the cytosol. Anhydrous-N-Acetylmuramyl-tripeptide amidase, no gene assigned.
- N-Acetyl-D-glucosamine(anhydrous)N-Acetylmuramyl-tetrapeptide + H2O => L-alanine-D-glutamate-meso-2,6-diaminoheptanedioate-D-alanine + N-Acetyl-D-glucosamine(anhydrous)N-Acetylmuramic acid in the periplasm. N-Acetyl-D-glucosamine(anhydrous)N-Acetylmuramyl-tetrapeptide amidase (periplasm), no gene assigned.
- L-alanine-D-glutamate-meso-2,6-diaminoheptanedioate-D-alanine [periplasm] + ATP [cytosol] + H2O [cytosol] => L-alanine-D-glutamate-meso-2,6-diaminoheptanedioate-D-alanine [cytosol] + ADP [cytosol] + H+ [cytosol] + Phosphate [cytosol]. Tetrapeptide (LalaDgluMdapDala) transport via ABC system (periplasm), encoded by k141_17_119 or (k141_10_12 and k141_17_119 and k141_19_338) or (k141_10_12 and k141_19_338 and k141_19_339) or (k141_17_119 and k141_17_121 and k141_19_338) or (k141_17_119 and k141_17_90 and k141_19_338) or (k141_17_121 and k141_19_338 and k141_19_339).
- L-alanine-D-glutamate-meso-2,6-diaminoheptanedioate-D-alanine + ATP + UDP-N-acetylmuramate => ADP + H+ + Phosphate + UDP-N-acetylmuramoyl-L-alanyl-D-gamma-glutamyl-meso-2,6-diaminopimelate-D-alanine in the cytosol. UDP-N-acetylmuramate:L-alanyl-gamma-D-glutamyl-meso-diaminopimelate-D-alanine ligase, encoded by k141_17_128.
- H2O + UDP-N-acetylmuramoyl-L-alanyl-D-gamma-glutamyl-meso-2,6-diaminopimelate-D-alanine => D-Alanine + UDP-N-acetylmuramoyl-L-alanyl-D-gamma-glutamyl-meso-2,6-diaminopimelate in the cytosol. UDP-N-acetylmuramoyl-L-alanyl-D-gamma-glutamyl-meso-2,6-diaminopimelate-D-alanine L,D-carboxypeptidase, no gene assigned.
- N-Acetyl-D-glucosamine(anhydrous)N-Acetylmuramyl-tetrapeptide [periplasm] + H+ [periplasm] => N-Acetyl-D-glucosamine(anhydrous)N-Acetylmuramyl-tetrapeptide [cytosol] + H+ [cytosol]. GlcNAc-anhMurNAc tetrapeptide transport in via proton symport (periplasm), no gene assigned.
- N-Acetyl-D-glucosamine(anhydrous)N-Acetylmuramyl-tetrapeptide + H2O => N-Acetyl-D-glucosamine + 1,6-anhydrous-N-Acetylmuramyl-tetrapeptide in the cytosol. N-Acetyl-D-glucosamine(anhydrous)N-Acetylmuramyl-tetrapeptide beta -1,4-N-acetylglucosaminidase, encoded by k141_9_21.
- 1,6-anhydrous-N-Acetylmuramyl-tetrapeptide + H2O => L-alanine-D-glutamate-meso-2,6-diaminoheptanedioate-D-alanine + 1,6-anhydrous-N-Acetylmuramate in the cytosol. Anhydrous-N-Acetylmuramyl-tetrapeptide amidase, no gene assigned.
- H2O + Two disacharide linked murein units, pentapeptide corsslinked tripeptide (A2pm->A2pm) (middle of chain) => Two linked disacharide pentapeptide and tripeptide murein units (uncrosslinked, middle of chain) in the periplasm. Murein L,D-endopeptidase (murein5px3p) (periplasm), no gene assigned.

Genes: k141_17_119, k141_10_12, k141_19_338, k141_19_339, k141_17_121, k141_17_90, k141_9_21, k141_19_220, k141_17_128